Primary bile acid biosynthesis in [Clostridium] clostridioforme 1 (metagenomic species pangenome msp_0020)
Subsystem of Gut microbiome atlas model msp_0020, a genome-scale metabolic model of [Clostridium] clostridioforme 1 (metagenomic species pangenome msp_0020). It holds 8 reactions.
The model file names no subsystems; reactions are grouped by the subsystem or pathway that their identifiers have in BiGG, VMH, KEGG or MetaCyc, so a group may be only a fragment of its pathway.

reaction | equation | compartment | EC | gene rule | PMID
rxn02015: Taurocholate amidohydrolase | H2O + Taurocholate <=> Taurine + Cholate | cytosol | 3.5.1.24 | - | -
rxn02796: chenodeoxycholoyltaurine amidohydrolase | H2O + Taurochenodeoxycholate <=> Taurine + Chenodiol | cytosol | 3.5.1.24, 3.5.1.74 | - | -
rxn02795: Glycochenodeoxycholate amidohydrolase | H2O + Glycochenodeoxycholate <=> Glycine + Chenodiol | cytosol | 3.5.1.24 | - | -
rxn04068: Glycocholate amidohydrolase | H2O + Glycocholate <=> Glycine + Cholate | cytosol | 3.5.1.24 | - | -
rxn03292: 3alpha,7alpha-Dihydroxy-5beta-cholestane:NAD+ oxidoreductase | NADH + H+ + 7alpha-Hydroxy-5beta-cholestan-3-one => NAD + 5beta-Cholestane-3alpha,7alpha-diol | cytosol | 1.1.1.50, 1.1.1.53 | - | -
rxn03293: 3alpha,7alpha-Dihydroxy-5beta-cholestane:NADP+ oxidoreductase | NADPH + H+ + 7alpha-Hydroxy-5beta-cholestan-3-one => NADP + 5beta-Cholestane-3alpha,7alpha-diol | cytosol | 1.1.1.50, 1.1.1.53 | - | -
rxn03295: 3alpha,7alpha,12alpha-Trihydroxy-5beta-cholestane:NAD+ | NADH + H+ + 7alpha,12alpha-Dihydroxy-5beta-cholestan-3-one => NAD + 3alpha,7alpha,12alpha-Trihydroxycoprostane | cytosol | 1.1.1.50, 1.1.1.53 | - | -
rxn03296: 3alpha,7alpha,12alpha-Trihydroxy-5beta-cholestane:NADP+ | NADPH + H+ + 7alpha,12alpha-Dihydroxy-5beta-cholestan-3-one => NADP + 3alpha,7alpha,12alpha-Trihydroxycoprostane | cytosol | 1.1.1.50, 1.1.1.53 | - | -